# Cardiolipin Biosynthesis CL(14:0/i-17:0/18:0/22:0) (SMP0203814)

Organism: Homo sapiens
Category: Metabolite Pathway / Metabolic

## Description
Cardiolipin (CL) is an important component of the inner mitochondrial membrane where it constitutes about 20% of the total lipid composition. It is essential for the optimal function of numerous enzymes that are involved in mitochondrial energy metabolism (Wikipedia). Cardiolipin biosynthesis occurs mainly in the mitochondria, but there also exists an alternative synthesis route for CDP-diacylglycerol that takes place in the endoplasmic reticulum. This second route may supplement this pathway. All membrane-localized enzymes are coloured dark green in the image. First, dihydroxyacetone phosphate (or glycerone phosphate) from glycolysis is used by the cytosolic enzyme glycerol-3-phosphate dehydrogenase [NAD(+)] to synthesize sn-glycerol 3-phosphate. Second, the mitochondrial outer membrane enzyme glycerol-3-phosphate acyltransferase esterifies an acyl-group to the sn-1 position of sn-glycerol 3-phosphate to form 1-acyl-sn-glycerol 3-phosphate (lysophosphatidic acid or LPA). Third, the enzyme 1-acyl-sn-glycerol-3-phosphate acyltransferase converts LPA into phosphatidic acid (PA or 1,2-diacyl-sn-glycerol 3-phosphate) by esterifying an acyl-group to the sn-2 position of the glycerol backbone. PA is then transferred to the inner mitochondrial membrane to continue cardiolipin synthesis. Fourth, magnesium-dependent phosphatidate cytidylyltransferase catalyzes the conversion of PA into CDP-diacylglycerol. Fifth, CDP-diacylglycerol--glycerol-3-phosphate 3-phosphatidyltransferase synthesizes phosphatidylglycerophosphate (PGP). Sixth, phosphatidylglycerophosphatase and protein-tyrosine phosphatase dephosphorylates PGP to form phosphatidylglycerol (PG). Last, cardiolipin synthase catalyzes the synthesis of cardiolipin by transferring a phosphatidyl group from a second CDP-diacylglycerol to PG. It requires a divalent metal cation cofactor.

## Reactions among these elements
1. Dihydroxyacetone phosphate + NADH => Glycerol 3-phosphate + NAD; enzyme: Glycerol-3-phosphate dehydrogenase [NAD(+)], cytoplasmic (GPD1)
2. Tetradecanoyl-CoA  + Glycerol 3-phosphate => Coenzyme A + LysoPA(14:0/0:0); enzyme: Glycerol-3-phosphate acyltransferase (GPAM), glycerol-3-phosphate acyltransferase

## Proteins
Glycerol-3-phosphate dehydrogenase [NAD(+)], cytoplasmic (GPD1, P21695); 1-Acyl-sn-glycerol-3-phosphate acyltransferase epsilon (AGPAT5, Q9NUQ2); Phosphatidate cytidylyltransferase 2 (CDS2, O95674); CDP-diacylglycerol--glycerol-3-phosphate 3-phosphatidyltransferase, mitochondrial (PGS1, Q32NB8); Phosphatidylglycerophosphatase and protein-tyrosine phosphatase 1 (PTPMT1, Q8WUK0); Cardiolipin synthase (CRLS1, Q9UJA2); Glycerol-3-phosphate acyltransferase

## Genes in the diagram
GPAM

## Metabolites
CDP-DG(18:0/22:0); Coenzyme A; Cytidine monophosphate; Cytidine triphosphate; Dihydroxyacetone phosphate; Glycerol 3-phosphate; Hydrogen Ion; Isoheptadecanoyl-CoA; LysoPA(14:0/0:0); NAD; NADH; PA(14:0/i-17:0); PG(16:0/16:0); Phosphate; Pyrophosphate; Tetradecanoyl-CoA ; Water

## References
PMID 16678169, PMID 21173190, PMID 22409430, PMID 18238778, PMID 24549054, PMID 7772607, PMID 14702039, PMID 17974005